One subsystem of Erysipelotrichaceae bacterium 5_2_54FAA (cgj-tang/MAMBO_MCMC_run), a genome-scale metabolic model of Erysipelotrichaceae bacterium: 5 reactions and 6 genes.
The model file names no subsystems; reactions are grouped by the subsystem or pathway that their identifiers have in BiGG, VMH, KEGG or MetaCyc, so a group may be only a fragment of its pathway.

- S-Adenosyl-L-homocysteine + H2O <=> Adenosine + L-homocysteine in the cytosol. adenosylhomocysteinase (EC 3.3.1.1), encoded by 0000000.0.peg.2693 [g57].
- 5-Methyltetrahydrofolate + L-homocysteine <=> H+ + L-methionine + 5,6,7,8-Tetrahydrofolate in the cytosol. 5-MethyltetrahydrofolateL-homocysteine S-methyltransferase (EC 2.1.1.13), encoded by 552396.3.peg.2305 [g367].
- S-Adenosyl-L-homocysteine + H2O <=> Adenine + S-Ribosyl-L-homocysteine in the cytosol. S-adenosylhomocysteine nucleosidase reversible (EC 3.2.2.9), encoded by 0000000.0.peg.1070 [g58].
- Acetyl-CoA + L-serine => O-Acetyl-L-serine + CoA in the cytosol. Serine acetyltransferase (EC 2.3.1.30), encoded by 552396.3.peg.1285 [g468] or 552396.3.peg.2101 [g469].
- O-Acetyl-L-serine + Reduced thioredoxin + thiosulfate(2-) <=> acetate + L-cysteine + H+ + Sulfite + Oxidized thioredoxin in the cytosol. cysteine synthase (Thiosulfate) (EC 2.5.1.47), encoded by 552396.3.peg.1286 [g153].

Genes: 0000000.0.peg.2693, 0000000.0.peg.1070, 552396.3.peg.1286, 552396.3.peg.2305, 552396.3.peg.1285, 552396.3.peg.2101

Subsystem: Methionine and cysteine metabolism